# Cardiolipin Biosynthesis CL(13:0/21:0/i-24:0/i-24:0) (SMP0270341, PW272135)

Organism: Mus musculus
Category: Metabolite Pathway / Metabolic
Propagated by homology from PW197644

## Description
Cardiolipin (CL) is an important component of the inner mitochondrial membrane where it constitutes about 20% of the total lipid composition. It is essential for the optimal function of numerous enzymes that are involved in mitochondrial energy metabolism (Wikipedia). Cardiolipin biosynthesis occurs mainly in the mitochondria, but there also exists an alternative synthesis route for CDP-diacylglycerol that takes place in the endoplasmic reticulum. This second route may supplement this pathway. All membrane-localized enzymes are coloured dark green in the image. First, dihydroxyacetone phosphate (or glycerone phosphate) from glycolysis is used by the cytosolic enzyme glycerol-3-phosphate dehydrogenase [NAD(+)] to synthesize sn-glycerol 3-phosphate. Second, the mitochondrial outer membrane enzyme glycerol-3-phosphate acyltransferase esterifies an acyl-group to the sn-1 position of sn-glycerol 3-phosphate to form 1-acyl-sn-glycerol 3-phosphate (lysophosphatidic acid or LPA). Third, the enzyme 1-acyl-sn-glycerol-3-phosphate acyltransferase converts LPA into phosphatidic acid (PA or 1,2-diacyl-sn-glycerol 3-phosphate) by esterifying an acyl-group to the sn-2 position of the glycerol backbone. PA is then transferred to the inner mitochondrial membrane to continue cardiolipin synthesis. Fourth, magnesium-dependent phosphatidate cytidylyltransferase catalyzes the conversion of PA into CDP-diacylglycerol. Fifth, CDP-diacylglycerol--glycerol-3-phosphate 3-phosphatidyltransferase synthesizes phosphatidylglycerophosphate (PGP). Sixth, phosphatidylglycerophosphatase and protein-tyrosine phosphatase dephosphorylates PGP to form phosphatidylglycerol (PG). Last, cardiolipin synthase catalyzes the synthesis of cardiolipin by transferring a phosphatidyl group from a second CDP-diacylglycerol to PG. It requires a divalent metal cation cofactor.

## Proteins
Glycerol-3-phosphate dehydrogenase [NAD(+)], cytoplasmic (Gpd1, P13707); Glycerol-3-phosphate dehydrogenase [NAD(+)], cytoplasmic (Gpd1, Q5DTS5); 1-Acyl-sn-glycerol-3-phosphate acyltransferase epsilon (Agpat5, Q9D1E8); 1-acyl-sn-glycerol-3-phosphate acyltransferase epsilon (Agpat5, Q8CGN6); Phosphatidate cytidylyltransferase 2 (Cds2, Q99L43); Phosphatidate cytidylyltransferase 2 (Cds2, Q6NSU1); CDP-diacylglycerol--glycerol-3-phosphate 3-phosphatidyltransferase, mitochondrial (Pgs1, Q8BHF7); CDP-diacylglycerol--glycerol-3-phosphate 3-phosphatidyltransferase, mitochondrial (Pgs1, Q8R4R7); Phosphatidylglycerophosphatase and protein-tyrosine phosphatase 1 (Ptpmt1, Q66GT5); Phosphatidylglycerophosphatase and protein-tyrosine phosphatase 1 (Ptpmt1, Q9D622); Glycerol-3-phosphate acyltransferase; Cardiolipin synthase

## Genes in the diagram
Gpam, Crls1

## Metabolites
CDP-DG(i-24:0/i-24:0); Coenzyme A; Cytidine monophosphate; Cytidine triphosphate; Dihydroxyacetone phosphate; Glycerol 3-phosphate; Heneicosanoyl-CoA; Hydrogen Ion; NAD; NADH; PG(16:0/16:0); Phosphate; Pyrophosphate; Tridecanoyl-CoA; Water

## Reactions among these elements
1. Dihydroxyacetone phosphate + NADH => Glycerol 3-phosphate + NAD; catalysed by Glycerol-3-phosphate dehydrogenase [NAD(+)], cytoplasmic (Gpd1)

## References
PMID 3027100, PMID 3755721, PMID 3015943, PMID 1721057, PMID 16682971, PMID 16141072